Fructose and mannose metabolism in Bacteroides cellulosilyticus CL02T12C19
Subsystem of AGORA2 Bacteroides cellulosilyticus CL02T12C19, a genome-scale metabolic model of Bacteroides cellulosilyticus CL02T12C19, version 2.01. It holds 24 reactions and 57 genes.

- Allulose 6-phosphate ⇌ D-Fructose 6-phosphate in the cytosol. Allulose 6-phosphate epimerase (EC 5.1.3, 5.1.3.-), encoded by HMPREF1062_RS19885 or HMPREF1062_RS02680.
- ADP + D-Fructose 6-phosphate ⇌ AMP + D-Fructose 1,6-bisphosphate + proton in the cytosol. ADP:D-fructose-6-phosphate 1-phosphotransferase, encoded by INE78_RS11425 or WP_007213477.1 or HMPREF1062_RS13955 or HMPREF1062_RS16515 or HMPREF1062_RS26995.
- D-Mannose 6-phosphate ⇌ D-Fructose 6-phosphate in the cytosol. Mannose-6-Phosphate Isomerase (EC 5.3.1.8), encoded by WP_007217749.1 or HMPREF1062_RS16150.
- beta-D-fructofuranose 2,6-bisphosphate(4-) + Water → D-Fructose 6-phosphate + hydrogenphosphate in the cytosol. Fructose-2, 6-Bisphosphate 2-Phosphatase (EC 3.1.3.46), encoded by HMPREF1062_RS12190 or HMPREF1062_RS12195 or WP_007217179.1 or HMPREF1062_RS16715.
- L-fucose ⇌ L-fuculose in the cytosol. L-fucose isomerase (EC 5.3.1.25), encoded by (fucI or HMPREF1062_RS22110) or (WP_007216651.1 or INE78_RS06955).
- ATP + L-fuculose → ADP + L-Fuculose 1-phosphate + proton in the cytosol. L-fuculokinase (EC 2.7.1.51), encoded by HMPREF1062_RS22100.
- L-Fuculose 1-phosphate ⇌ Dihydroxyacetone phosphate + (S)-lactaldehyde in the cytosol. L-fuculose 1-phosphate aldolase (EC 4.1.2.17), encoded by HMPREF1062_RS22105.
- D-Fructose 1-phosphate ⇌ Dihydroxyacetone phosphate + D-Glyceraldehyde in the cytosol. D-Fructose 1-Phosphate D-Glyceraldehyde-3-Phosphate-Lyase (EC 4.1.2.13), encoded by HMPREF1062_RS15625 or HMPREF1062_RS02820.
- L-Rhamnulose 1-phosphate ⇌ Dihydroxyacetone phosphate + (S)-lactaldehyde in the cytosol. Rhamnulose-1-phosphate aldolase (EC 4.1.2.19), encoded by WP_007217107.1 or HMPREF1062_RS11815.
- ATP + D-Glyceraldehyde → ADP + Glyceraldehyde 3-phosphate + proton in the cytosol. Triokinase (EC 2.7.1.28), encoded by WP_007217915.1 or HMPREF1062_RS17185.
- ATP + D-Mannose → ADP + proton + D-Mannose 6-phosphate in the cytosol. Hexokinase (D-Mannose:ATP) (EC 2.7.1.1, 2.7.1.7), no gene assigned.
- D-Mannose 1-phosphate ⇌ D-Mannose 6-phosphate in the cytosol. Phosphomannomutase (EC 5.4.2.8), encoded by HMPREF1062_RS23700.
- GTP + proton + D-Mannose 1-phosphate → GDP-alpha-D-mannose(2-) + Diphosphate in the cytosol. mannose-1-phosphate guanylyltransferase (EC 2.7.7.13), encoded by INE78_RS02025 or INE78_RS02025.
- GDP-alpha-D-mannose(2-) → GDP-4-dehydro-6-deoxy-alpha-D-mannose(2-) + Water in the cytosol. GDP-D-Mannose Dehydratase (EC 4.2.1.47), encoded by HMPREF1062_RS15865 or HMPREF1062_RS16805 or gmd or WP_007217707.1.
- GDP-4-dehydro-6-deoxy-alpha-D-mannose(2-) + proton + Nicotinamide adenine dinucleotide phosphate - reduced → GDP-L-fucose(2-) + Nicotinamide adenine dinucleotide phosphate in the cytosol. GDP-L-Fucose Synthase (EC 1.1.1.271), encoded by HMPREF1062_RS16800.
- GDP + proton + D-Mannose 1-phosphate → GDP-alpha-D-mannose(2-) + hydrogenphosphate in the cytosol. Mannose-1-Phosphate Guanylyltransferase (GDP) (EC 2.7.7.22), encoded by HMPREF1062_RS27860 or HMPREF1062_RS27860.
- Water + mannotriose (beta-1,4) ⇌ D-Galactose + Melibiose in the cytosol. Alpha-galactosidase (EC 3.2.1.22), encoded by WP_007217816.1 or HMPREF1062_RS25710 or HMPREF1062_RS14560 or HMPREF1062_RS16530 or HMPREF1062_RS25705 or INE78_RS04325 or HMPREF1062_RS28835 or HMPREF1062_RS08225 or HMPREF1062_RS19730 or WP_007217382.1 or HMPREF1062_RS13945.
- L-Rhamnose ⇌ L-Rhamnulose in the cytosol. L-rhamnose isomerase (EC 5.3.1.14), encoded by (WP_007217105.1 or HMPREF1062_RS11805) or (WP_007217105.1 or HMPREF1062_RS11805).
- ATP + L-Rhamnulose → ADP + proton + L-Rhamnulose 1-phosphate in the cytosol. rhamnulokinase (EC 2.7.1.5), encoded by WP_007217104.1 or HMPREF1062_RS11800.
- Nicotinamide adenine dinucleotide + D-glucitol → D-Fructose + proton + Nicotinamide adenine dinucleotide - reduced in the cytosol. D-Sorbitol Dehydrogenase (D-Fructose Producing) (EC 1.1.1.14, 1.1.1.15), encoded by WP_007213272.1.
- ATP + D-Fructose → ADP + D-Fructose 6-phosphate + proton in the cytosol. Hexokinase (D-Fructose:ATP) (EC 2.7.1.1, 2.7.1.4), no gene assigned.
- ATP + D-Fructose → ADP + D-Fructose 1-phosphate + proton in the cytosol. Ketohexokinase (EC 2.7.1.3), encoded by WP_007215599.1.
- D-glucose ⇌ D-Fructose in the cytosol. xylose isomerase (EC 5.3.1.5), encoded by (WP_007218456.1 or HMPREF1062_RS21150 or WP_007219409.1) or (WP_007218945.1 or HMPREF1062_RS24180).
- Water + Nicotinamide adenine dinucleotide + Salicylaldehyde ⇌ 2 proton + Nicotinamide adenine dinucleotide - reduced + Salicylic acid, o-Hydroxybenzoic acid in the cytosol. salicylaldehyde:NAD+ oxidoreductase, encoded by INE78_RS07300 or HMPREF1062_RS11245.

Genes: INE78_RS11425, WP_007213477.1, HMPREF1062_RS13955, HMPREF1062_RS16515, HMPREF1062_RS26995, HMPREF1062_RS19885, HMPREF1062_RS02680, HMPREF1062_RS15625, HMPREF1062_RS02820, HMPREF1062_RS12190, HMPREF1062_RS12195, WP_007217179.1, HMPREF1062_RS16715, fucI, HMPREF1062_RS22110, WP_007216651.1, INE78_RS06955, HMPREF1062_RS22100, HMPREF1062_RS22105, HMPREF1062_RS16800, HMPREF1062_RS15865, HMPREF1062_RS16805, gmd, WP_007217707.1, WP_007215599.1, INE78_RS02025, HMPREF1062_RS27860, WP_007217749.1, HMPREF1062_RS16150, WP_007217816.1, HMPREF1062_RS25710, HMPREF1062_RS14560, HMPREF1062_RS16530, HMPREF1062_RS25705, INE78_RS04325, HMPREF1062_RS28835, HMPREF1062_RS08225, HMPREF1062_RS19730, WP_007217382.1, HMPREF1062_RS13945, HMPREF1062_RS23700, WP_007217105.1, HMPREF1062_RS11805, WP_007217104.1, HMPREF1062_RS11800, WP_007217107.1, HMPREF1062_RS11815, WP_007213272.1, INE78_RS07300, HMPREF1062_RS11245, WP_007217915.1, HMPREF1062_RS17185, WP_007218456.1, HMPREF1062_RS21150, WP_007219409.1, WP_007218945.1, HMPREF1062_RS24180